De Novo Triacylglycerol Biosynthesis TG(24:0/16:1(9Z)/18:3(6Z,9Z,12Z)) (SMP0020250, PW021125)

Organism: Homo sapiens
Category: Metabolic

Description
A triglyceride (TG, triacylglycerol, TAG, or triacylglyceride) is an ester derived from glycerol and three fatty acids. Triglycerides are the main constituents of body fat in humans and other animals, as well as vegetable fat. They are also present in the blood to enable the bidirectional transference of adipose fat and blood glucose from the liver, and are a major component of human skin oils. (Wikipedia) De novo biosynthesis of triglycerides is also known as the phosphatidic acid pathway, and it is mainly associated with the liver and adipose tissue. All membrane-localized enzymes are coloured dark green in the image. First, dihydroxyacetone phosphate (or glycerone phosphate) from glycolysis is used by the cytosolic enzyme glycerol-3-phosphate dehydrogenase [NAD(+)] to synthesize sn-glycerol 3-phosphate. Second, the mitochondrial outer membrane enzyme glycerol-3-phosphate acyltransferase esterifies an acyl-group to the sn-1 position of sn-glycerol 3-phosphate to form 1-acyl-sn-glycerol 3-phosphate (lysophosphatidic acid or LPA). The next three steps are localized to the endoplasmic reticulum membrane. The enzyme 1-acyl-sn-glycerol-3-phosphate acyltransferase converts LPA into phosphatidic acid (1,2-diacyl-sn-glycerol 3-phosphate) by esterifying an acyl-group to the sn-2 position of the glycerol backbone. Next, magnesium-dependent phosphatidate phosphatase catalyzes the conversion of phosphatidic acid into diacylglycerol. Last, the enzyme diacylglycerol O-acyltransferase synthesizes triacylglycerol from diacylglycerol and a fatty acyl-CoA.

Reactions and transport
1. NADH + Dihydroxyacetone phosphate + Hydrogen Ion => NAD + Glycerol 3-phosphate; catalysed by Glycerol-3-phosphate dehydrogenase [NAD(+)], cytoplasmic (GPD1)
2. Tetracosanoyl-CoA + Glycerol 3-phosphate => Coenzyme A + LPA(24:0/0:0); catalysed by Glycerol-3-phosphate acyltransferase 1, mitochondrial (GPAM)
3. LPA(24:0/0:0) + Palmitoleyl-CoA => Coenzyme A + PA(24:0/16:1(9Z)); catalysed by 1-acyl-sn-glycerol-3-phosphate acyltransferase alpha (AGPAT1)
4. Water + PA(24:0/16:1(9Z)) => DG(24:0/16:1(9Z)/0:0) + Phosphate; catalysed by Phosphatidate phosphatase LPIN1 (LPIN1)
5. DG(24:0/16:1(9Z)/0:0) + gamma-Linolenoyl-CoA => Coenzyme A + TG(24:0/16:1(9Z)/18:3(6Z,9Z,12Z)); catalysed by Diacylglycerol O-acyltransferase 1 (DGAT1)

Linked pathways
Glycolysis via Dihydroxyacetone phosphate

Proteins
Glycerol-3-phosphate acyltransferase 1, mitochondrial (GPAM, Q9HCL2); Glycerol-3-phosphate dehydrogenase [NAD(+)], cytoplasmic (GPD1, P21695); 1-acyl-sn-glycerol-3-phosphate acyltransferase alpha (AGPAT1, Q99943); Diacylglycerol O-acyltransferase 1 (DGAT1, O75907); Phosphatidate phosphatase LPIN1 (LPIN1, Q14693)

Metabolites
Coenzyme A; DG(24:0/16:1(9Z)/0:0); Dihydroxyacetone phosphate; Glycerol 3-phosphate; Hydrogen Ion; LPA(24:0/0:0); NAD; NADH; PA(24:0/16:1(9Z)); Palmitoleyl-CoA; Phosphate; TG(24:0/16:1(9Z)/18:3(6Z,9Z,12Z)); Tetracosanoyl-CoA; Water; gamma-Linolenoyl-CoA

References
PMID 18238778, PMID 21873652, PMID 16214399, PMID 8944226, PMID 24549054, PMID 7772607, PMID 14702039, PMID 17974005